One subsystem of Lactobacillus perolens DSM 12744 (Tjmoutinho/Lactobacillus), a genome-scale metabolic model of Schleiferilactobacillus perolens DSM 12744: 18 reactions and 4 genes.
The model file names no subsystems; reactions are grouped by the subsystem or pathway that their identifiers have in BiGG, VMH, KEGG or MetaCyc, so a group may be only a fragment of its pathway.

- NADH + 2 H+ + (2E)-Dodecenoyl-[acp] -> NAD + Dodecanoyl-ACP in the cytosol. Dodecanoyl-[acyl-carrier protein]:malonyl-CoA C-acyltransferase(decarboxylating, oxoacyl- and enoyl-reducing) (EC 1.3.1.9, 2.3.1.86), encoded by 1423792_._3_._peg_._868.
- Dodecanoyl-ACP + Malonyl-acyl-carrierprotein- -> CO2 + 3-oxotetradecanoyl-acp + ACP in the cytosol. dodecanoyl-[acyl-carrier-protein]:malonyl-[acyl-carrier-protein] C-acyltransferase (decarboxylating) (EC 2.3.1.179, 2.3.1.180, 2.3.1.41), encoded by 1423792_._3_._peg_._858 and 1423792_._3_._peg_._862.
- CoA + H+ + hexadecanoyl-acp <-> Palmitoyl-CoA + ACP in the cytosol. [Acyl-carrier-protein] acetyltransferase, encoded by 1423792_._3_._peg_._860.
- H+ + Malonyl-CoA + ACP <-> CoA + Malonyl-acyl-carrierprotein- in the cytosol. Malonyl-CoA:[acyl-carrier-protein] S-malonyltransferase (EC 2.3.1.39, 2.3.1.85, 2.3.1.86), encoded by 1423792_._3_._peg_._860.
- Butyryl-ACP + Malonyl-acyl-carrierprotein- -> CO2 + 3-Oxohexanoyl-[acp] + ACP in the cytosol. butyryl-[acyl-carrier protein]:malonyl-[acyl-carrier-protein] C-acyltransferase (decarboxylating) (EC 2.3.1.179, 2.3.1.180, 2.3.1.41), encoded by 1423792_._3_._peg_._858 and 1423792_._3_._peg_._862.
- Acetyl-CoA + ACP <-> CoA + Acetyl-ACP in the cytosol. acetyl-CoA:[acyl-carrier-protein] S-acetyltransferase (EC 2.3.1.179, 2.3.1.180, 2.3.1.38), encoded by 1423792_._3_._peg_._858 and 1423792_._3_._peg_._862.
- Malonyl-acyl-carrierprotein- + Acetyl-ACP -> CO2 + Acetoacetyl-ACP + ACP in the cytosol. Acyl-[acyl-carrier-protein]:malonyl-[acyl-carrier-protein] C-acyltransferase (decarboxylating) (EC 2.3.1.179, 2.3.1.180, 2.3.1.41), encoded by 1423792_._3_._peg_._858 and 1423792_._3_._peg_._862.
- H+ + Hexanoyl-ACP + Malonyl-acyl-carrierprotein- -> CO2 + 3-oxooctanoyl-acp + ACP in the cytosol. hexanoyl-[acyl-carrier protein]:malonyl-[acyl-carrier-protein] C-acyltransferase (decarboxylating) (EC 2.3.1.179, 2.3.1.180, 2.3.1.41), encoded by 1423792_._3_._peg_._858 and 1423792_._3_._peg_._862.
- Decanoyl-ACP + Malonyl-acyl-carrierprotein- -> CO2 + 3-oxododecanoyl-acp + ACP in the cytosol. Decanoyl-[acyl-carrier protein]:malonyl-[acyl-carrier-protein] C-acyltransferase (decarboxylating) (EC 2.3.1.179, 2.3.1.180, 2.3.1.41), encoded by 1423792_._3_._peg_._858 and 1423792_._3_._peg_._862.
- Myristoyl-ACP + Malonyl-acyl-carrierprotein- -> CO2 + 3-oxohexadecanoyl-acp + ACP in the cytosol. Tetradecanoyl-[acyl-carrier protein]:malonyl-[acyl-carrier-protein] C-acyltransferase (decarboxylating) (EC 2.3.1.179, 2.3.1.180, 2.3.1.41), encoded by 1423792_._3_._peg_._858 and 1423792_._3_._peg_._862.
- Octanoyl-ACP + Malonyl-acyl-carrierprotein- -> CO2 + 3-oxodecanoyl-acp + ACP in the cytosol. Octanoyl-[acyl-carrier protein]:malonyl-[acyl-carrier-protein] C-acyltransferase (decarboxylating) (EC 2.3.1.179, 2.3.1.180, 2.3.1.41), encoded by 1423792_._3_._peg_._858 and 1423792_._3_._peg_._862.
- NADH + 2 H+ + (2E)-Decenoyl-[acp] -> NAD + Decanoyl-ACP in the cytosol. Decanoyl-[acyl-carrier protein]:malonyl-CoA C-acyltransferase(decarboxylating, oxoacyl- and enoyl-reducing) (EC 1.3.1.9, 2.3.1.86), encoded by 1423792_._3_._peg_._868.
- NADH + 2 H+ + But-2-enoyl-[acyl-carrier protein] -> NAD + Butyryl-ACP in the cytosol. Butyryl-[acyl-carrier protein]:malonyl-CoA C-acyltransferase(decarboxylating, oxoacyl- and enoyl-reducing) (EC 1.3.1.9, 2.3.1.86), encoded by 1423792_._3_._peg_._868.
- NADH + H+ + (2E)-Octadecenoyl-[acp] <-> NAD + Stearoyl-[acyl-carrier protein] in the cytosol. rxn07579 (EC 1.3.1.-, 1.3.1.9), encoded by 1423792_._3_._peg_._868.
- NADH + H+ + (2E)-Octenoyl-[acp] -> NAD + Octanoyl-ACP in the cytosol. Octanoyl-[acyl-carrier protein]:malonyl-CoA C-acyltransferase(decarboxylating, oxoacyl- and enoyl-reducing) (EC 1.3.1.9, 2.3.1.86), encoded by 1423792_._3_._peg_._868.
- NADH + H+ + (2E)-Hexadecenoyl-[acp] -> NAD + hexadecanoyl-acp in the cytosol. Hexadecanoyl-[acyl-carrier protein]:malonyl-CoA C-acyltransferase(decarboxylating, oxoacyl- and enoyl-reducing) (EC 1.3.1.9, 2.3.1.86), encoded by 1423792_._3_._peg_._868.
- NADH + 2 H+ + (2E)-Tetradecenoyl-[acp] -> NAD + Myristoyl-ACP in the cytosol. Tetradecanoyl-[acyl-carrier protein]:malonyl-CoA C-acyltransferase(decarboxylating, oxoacyl- and enoyl-reducing) (EC 1.3.1.9, 2.3.1.86), encoded by 1423792_._3_._peg_._868.
- NADH + H+ + (2E)-Hexenoyl-[acp] -> NAD + Hexanoyl-ACP in the cytosol. Hexanoyl-[acyl-carrier protein]:malonyl-CoA C-acyltransferase(decarboxylating, oxoacyl- and enoyl-reducing) (EC 1.3.1.9, 2.3.1.86), encoded by 1423792_._3_._peg_._868.

Genes: 1423792_._3_._peg_._858, 1423792_._3_._peg_._862, 1423792_._3_._peg_._868, 1423792_._3_._peg_._860

Subsystem: Fatty acid biosynthesis